One subsystem of modelKMX_SOD (edkerk/pcSecYeastSpecies), a genome-scale metabolic model of an organism or community that the file does not name: 21468 reactions and 269 genes (part 72 of 97).
The model file names no subsystems; reactions are grouped by the subsystem or pathway that their identifiers have in BiGG, VMH, KEGG or MetaCyc, so a group may be only a fragment of its pathway.

14970. acetyl-CoA:3-methyl-2-oxobutanoate C-acetyltransferase (thioester-hydrolysing, carboxymethyl-forming);
   acetyl-CoA [cytoplasm] + H2O [cytoplasm] + 3-methyl-2-oxobutanoate [cytoplasm] => coenzyme A [cytoplasm] + 2-isopropylmalate [cytoplasm] + H+ [extracellular]
   Genes: KLMA_60226

14971. active diffusion: 4-aminobenzoate [c]=>[e]
   ATP [cytoplasm] + H2O [cytoplasm] + 4-aminobenzoate [cytoplasm] => H+ [cytoplasm] + ADP [cytoplasm] + phosphate [cytoplasm] + 4-aminobenzoate [extracellular]

14972. diffusion: 4-aminobenzoate [e]<=>[c]
   4-aminobenzoate [extracellular] => 4-aminobenzoate [cytoplasm]
   Genes: KLMA_20691

14973. diffusion: 4-aminobenzoate [e]<=>[c]
   4-aminobenzoate [cytoplasm] => 4-aminobenzoate [extracellular]
   Genes: KLMA_20691

14974. diffusion: 4-aminobenzoate [e]<=>[c]
   4-aminobenzoate [extracellular] => 4-aminobenzoate [cytoplasm]
   Genes: KLMA_60040

14975. diffusion: 4-aminobenzoate [e]<=>[c]
   4-aminobenzoate [cytoplasm] => 4-aminobenzoate [extracellular]
   Genes: KLMA_60040

14976. diffusion: 4-aminobenzoate [e]<=>[c]
   4-aminobenzoate [extracellular] => 4-aminobenzoate [cytoplasm]
   Genes: KLMA_20459

14977. diffusion: 4-aminobenzoate [e]<=>[c]
   4-aminobenzoate [cytoplasm] => 4-aminobenzoate [extracellular]
   Genes: KLMA_20459

14978. diffusion: 4-aminobenzoate [e]<=>[c]
   4-aminobenzoate [extracellular] => 4-aminobenzoate [cytoplasm]
   Genes: KLMA_80367

14979. diffusion: 4-aminobenzoate [e]<=>[c]
   4-aminobenzoate [cytoplasm] => 4-aminobenzoate [extracellular]
   Genes: KLMA_80367

14980. diffusion: 4-aminobenzoate [e]<=>[c]
   4-aminobenzoate [extracellular] => 4-aminobenzoate [cytoplasm]
   Genes: KLMA_50592

14981. diffusion: 4-aminobenzoate [e]<=>[c]
   4-aminobenzoate [cytoplasm] => 4-aminobenzoate [extracellular]
   Genes: KLMA_50592

14982. diffusion: 4-aminobenzoate [e]<=>[c]
   4-aminobenzoate [extracellular] => 4-aminobenzoate [cytoplasm]
   Genes: KLMA_10712

14983. diffusion: 4-aminobenzoate [e]<=>[c]
   4-aminobenzoate [cytoplasm] => 4-aminobenzoate [extracellular]
   Genes: KLMA_10712

14984. diffusion: 4-aminobenzoate [e]<=>[c]
   4-aminobenzoate [extracellular] => 4-aminobenzoate [cytoplasm]
   Genes: KLMA_50274

14985. diffusion: 4-aminobenzoate [e]<=>[c]
   4-aminobenzoate [cytoplasm] => 4-aminobenzoate [extracellular]
   Genes: KLMA_50274

14986. active diffusion: adenosine [c]=>[e]
   ATP [cytoplasm] + H2O [cytoplasm] + adenosine [cytoplasm] => H+ [cytoplasm] + ADP [cytoplasm] + phosphate [cytoplasm] + adenosine [extracellular]
   Genes: KLMA_20471

14987. active diffusion: adenosine [e]=>[c]
   ATP [cytoplasm] + H2O [cytoplasm] + adenosine [extracellular] => H+ [cytoplasm] + ADP [cytoplasm] + phosphate [cytoplasm] + adenosine [cytoplasm]
   Genes: KLMA_10655

14988. active diffusion: adenosine [c]=>[e]
   ATP [cytoplasm] + H2O [cytoplasm] + adenosine [cytoplasm] => H+ [cytoplasm] + ADP [cytoplasm] + phosphate [cytoplasm] + adenosine [extracellular]
   Genes: KLMA_10655

14989. active diffusion: adenosine [e]=>[c]
   ATP [cytoplasm] + H2O [cytoplasm] + adenosine [extracellular] => H+ [cytoplasm] + ADP [cytoplasm] + phosphate [cytoplasm] + adenosine [cytoplasm]
   Genes: KLMA_40244

14990. active diffusion: adenosine [c]=>[e]
   ATP [cytoplasm] + H2O [cytoplasm] + adenosine [cytoplasm] => H+ [cytoplasm] + ADP [cytoplasm] + phosphate [cytoplasm] + adenosine [extracellular]
   Genes: KLMA_40244

14991. active diffusion: adenosine [e]=>[c]
   ATP [cytoplasm] + H2O [cytoplasm] + adenosine [extracellular] => H+ [cytoplasm] + ADP [cytoplasm] + phosphate [cytoplasm] + adenosine [cytoplasm]
   Genes: KLMA_40245

14992. active diffusion: adenosine [c]=>[e]
   ATP [cytoplasm] + H2O [cytoplasm] + adenosine [cytoplasm] => H+ [cytoplasm] + ADP [cytoplasm] + phosphate [cytoplasm] + adenosine [extracellular]
   Genes: KLMA_40245

14993. active diffusion: adenosine [e]=>[c]
   ATP [cytoplasm] + H2O [cytoplasm] + adenosine [extracellular] => H+ [cytoplasm] + ADP [cytoplasm] + phosphate [cytoplasm] + adenosine [cytoplasm]
   Genes: KLMA_10653

14994. active diffusion: adenosine [c]=>[e]
   ATP [cytoplasm] + H2O [cytoplasm] + adenosine [cytoplasm] => H+ [cytoplasm] + ADP [cytoplasm] + phosphate [cytoplasm] + adenosine [extracellular]
   Genes: KLMA_10653

14995. antiport: adenosine vs H+ [c]<=>[e]
   H+ [cytoplasm] + adenosine [extracellular] => adenosine [cytoplasm] + H+ [extracellular]
   Genes: KLMA_30001

14996. antiport: adenosine vs H+ [c]<=>[e]
   adenosine [cytoplasm] + H+ [extracellular] => H+ [cytoplasm] + adenosine [extracellular]
   Genes: KLMA_30001

14997. antiport: adenosine vs H+ [c]<=>[e]
   H+ [cytoplasm] + adenosine [extracellular] => adenosine [cytoplasm] + H+ [extracellular]
   Genes: KLMA_50001

14998. antiport: adenosine vs H+ [c]<=>[e]
   adenosine [cytoplasm] + H+ [extracellular] => H+ [cytoplasm] + adenosine [extracellular]
   Genes: KLMA_50001

14999. antiport: adenosine vs H+ [c]<=>[e]
   H+ [cytoplasm] + adenosine [extracellular] => adenosine [cytoplasm] + H+ [extracellular]
   Genes: KLMA_50327

15000. antiport: adenosine vs H+ [c]<=>[e]
   adenosine [cytoplasm] + H+ [extracellular] => H+ [cytoplasm] + adenosine [extracellular]
   Genes: KLMA_50327

15001. antiport: adenosine vs H+ [c]<=>[e]
   H+ [cytoplasm] + adenosine [extracellular] => adenosine [cytoplasm] + H+ [extracellular]
   Genes: KLMA_60558

15002. antiport: adenosine vs H+ [c]<=>[e]
   adenosine [cytoplasm] + H+ [extracellular] => H+ [cytoplasm] + adenosine [extracellular]
   Genes: KLMA_60558

15003. antiport: adenosine vs H+ [c]<=>[e]
   H+ [cytoplasm] + adenosine [extracellular] => adenosine [cytoplasm] + H+ [extracellular]
   Genes: KLMA_70001

15004. antiport: adenosine vs H+ [c]<=>[e]
   adenosine [cytoplasm] + H+ [extracellular] => H+ [cytoplasm] + adenosine [extracellular]
   Genes: KLMA_70001

15005. antiport: adenosine vs H+ [c]<=>[e]
   H+ [cytoplasm] + adenosine [extracellular] => adenosine [cytoplasm] + H+ [extracellular]
   Genes: KLMA_50233

15006. antiport: adenosine vs H+ [c]<=>[e]
   adenosine [cytoplasm] + H+ [extracellular] => H+ [cytoplasm] + adenosine [extracellular]
   Genes: KLMA_50233

15007. antiport: adenosine vs H+ [c]<=>[e]
   H+ [cytoplasm] + adenosine [extracellular] => adenosine [cytoplasm] + H+ [extracellular]
   Genes: KLMA_30276

15008. antiport: adenosine vs H+ [c]<=>[e]
   adenosine [cytoplasm] + H+ [extracellular] => H+ [cytoplasm] + adenosine [extracellular]
   Genes: KLMA_30276

15009. antiport: adenosine vs H+ [c]<=>[e]
   H+ [cytoplasm] + adenosine [extracellular] => adenosine [cytoplasm] + H+ [extracellular]
   Genes: KLMA_40096

15010. antiport: adenosine vs H+ [c]<=>[e]
   adenosine [cytoplasm] + H+ [extracellular] => H+ [cytoplasm] + adenosine [extracellular]
   Genes: KLMA_40096

15011. antiport: adenosine vs H+ [c]<=>[e]
   H+ [cytoplasm] + adenosine [extracellular] => adenosine [cytoplasm] + H+ [extracellular]
   Genes: KLMA_20544

15012. antiport: adenosine vs H+ [c]<=>[e]
   adenosine [cytoplasm] + H+ [extracellular] => H+ [cytoplasm] + adenosine [extracellular]
   Genes: KLMA_20544

15013. antiport: adenosine vs H+ [c]<=>[e]
   H+ [cytoplasm] + adenosine [extracellular] => adenosine [cytoplasm] + H+ [extracellular]
   Genes: KLMA_20151

15014. antiport: adenosine vs H+ [c]<=>[e]
   adenosine [cytoplasm] + H+ [extracellular] => H+ [cytoplasm] + adenosine [extracellular]
   Genes: KLMA_20151

15015. antiport: adenosine vs H+ [c]<=>[e]
   H+ [cytoplasm] + adenosine [extracellular] => adenosine [cytoplasm] + H+ [extracellular]
   Genes: KLMA_80174

15016. antiport: adenosine vs H+ [c]<=>[e]
   adenosine [cytoplasm] + H+ [extracellular] => H+ [cytoplasm] + adenosine [extracellular]
   Genes: KLMA_80174

15017. antiport: adenosine vs H+ [c]<=>[e]
   H+ [cytoplasm] + adenosine [extracellular] => adenosine [cytoplasm] + H+ [extracellular]
   Genes: KLMA_40084

15018. antiport: adenosine vs H+ [c]<=>[e]
   adenosine [cytoplasm] + H+ [extracellular] => H+ [cytoplasm] + adenosine [extracellular]
   Genes: KLMA_40084

15019. antiport: adenosine vs H+ [c]<=>[e]
   H+ [cytoplasm] + adenosine [extracellular] => adenosine [cytoplasm] + H+ [extracellular]
   Genes: KLMA_50139

15020. antiport: adenosine vs H+ [c]<=>[e]
   adenosine [cytoplasm] + H+ [extracellular] => H+ [cytoplasm] + adenosine [extracellular]
   Genes: KLMA_50139

15021. antiport: adenosine vs H+ [c]<=>[e]
   H+ [cytoplasm] + adenosine [extracellular] => adenosine [cytoplasm] + H+ [extracellular]
   Genes: KLMA_10519

15022. antiport: adenosine vs H+ [c]<=>[e]
   adenosine [cytoplasm] + H+ [extracellular] => H+ [cytoplasm] + adenosine [extracellular]
   Genes: KLMA_10519

15023. antiport: adenosine vs H+ [c]<=>[e]
   H+ [cytoplasm] + adenosine [extracellular] => adenosine [cytoplasm] + H+ [extracellular]
   Genes: KLMA_10008

15024. antiport: adenosine vs H+ [c]<=>[e]
   adenosine [cytoplasm] + H+ [extracellular] => H+ [cytoplasm] + adenosine [extracellular]
   Genes: KLMA_10008

15025. antiport: adenosine vs H+ [c]<=>[e]
   H+ [cytoplasm] + adenosine [extracellular] => adenosine [cytoplasm] + H+ [extracellular]
   Genes: KLMA_10010

15026. antiport: adenosine vs H+ [c]<=>[e]
   adenosine [cytoplasm] + H+ [extracellular] => H+ [cytoplasm] + adenosine [extracellular]
   Genes: KLMA_10010

15027. antiport: adenosine vs H+ [c]<=>[e]
   H+ [cytoplasm] + adenosine [extracellular] => adenosine [cytoplasm] + H+ [extracellular]
   Genes: KLMA_40087

15028. antiport: adenosine vs H+ [c]<=>[e]
   adenosine [cytoplasm] + H+ [extracellular] => H+ [cytoplasm] + adenosine [extracellular]
   Genes: KLMA_40087

15029. antiport: adenosine vs H+ [c]<=>[e]
   H+ [cytoplasm] + adenosine [extracellular] => adenosine [cytoplasm] + H+ [extracellular]
   Genes: KLMA_10789

15030. antiport: adenosine vs H+ [c]<=>[e]
   adenosine [cytoplasm] + H+ [extracellular] => H+ [cytoplasm] + adenosine [extracellular]
   Genes: KLMA_10789

15031. antiport: adenosine vs H+ [c]<=>[e]
   H+ [cytoplasm] + adenosine [extracellular] => adenosine [cytoplasm] + H+ [extracellular]
   Genes: KLMA_40627

15032. antiport: adenosine vs H+ [c]<=>[e]
   adenosine [cytoplasm] + H+ [extracellular] => H+ [cytoplasm] + adenosine [extracellular]
   Genes: KLMA_40627

15033. antiport: adenosine vs H+ [c]<=>[e]
   H+ [cytoplasm] + adenosine [extracellular] => adenosine [cytoplasm] + H+ [extracellular]
   Genes: KLMA_80071

15034. antiport: adenosine vs H+ [c]<=>[e]
   adenosine [cytoplasm] + H+ [extracellular] => H+ [cytoplasm] + adenosine [extracellular]
   Genes: KLMA_80071

15035. antiport: adenosine vs H+ [c]<=>[e]
   H+ [cytoplasm] + adenosine [extracellular] => adenosine [cytoplasm] + H+ [extracellular]
   Genes: KLMA_10009

15036. antiport: adenosine vs H+ [c]<=>[e]
   adenosine [cytoplasm] + H+ [extracellular] => H+ [cytoplasm] + adenosine [extracellular]
   Genes: KLMA_10009

15037. diffusion: adenosine [e]<=>[c]
   adenosine [extracellular] => adenosine [cytoplasm]
   Genes: KLMA_30234

15038. diffusion: adenosine [e]<=>[c]
   adenosine [cytoplasm] => adenosine [extracellular]
   Genes: KLMA_30234

15039. active diffusion: butanoic acid [c]=>[e]
   ATP [cytoplasm] + H2O [cytoplasm] + butanoic acid [cytoplasm] => H+ [cytoplasm] + ADP [cytoplasm] + phosphate [cytoplasm] + butanoic acid [extracellular]
   Genes: KLMA_20644

15040. diffusion: butanoic acid [e]<=>[c]
   butanoic acid [extracellular] => butanoic acid [cytoplasm]
   Genes: KLMA_20691

15041. active diffusion: butanoic acid [c]=>[e]
   ATP [cytoplasm] + H2O [cytoplasm] + butanoic acid [cytoplasm] => H+ [cytoplasm] + ADP [cytoplasm] + phosphate [cytoplasm] + butanoic acid [extracellular]
   Genes: KLMA_50118

15042. diffusion: butanoic acid [e]<=>[c]
   butanoic acid [extracellular] => butanoic acid [cytoplasm]
   Genes: KLMA_20459

15043. active diffusion: butanoic acid [c]=>[e]
   ATP [cytoplasm] + H2O [cytoplasm] + butanoic acid [cytoplasm] => H+ [cytoplasm] + ADP [cytoplasm] + phosphate [cytoplasm] + butanoic acid [extracellular]
   Genes: KLMA_70191

15044. diffusion: butanoic acid [e]<=>[c]
   butanoic acid [extracellular] => butanoic acid [cytoplasm]
   Genes: KLMA_80367

15045. active diffusion: butanoic acid [c]=>[e]
   ATP [cytoplasm] + H2O [cytoplasm] + butanoic acid [cytoplasm] => H+ [cytoplasm] + ADP [cytoplasm] + phosphate [cytoplasm] + butanoic acid [extracellular]
   Genes: KLMA_10710

15046. diffusion: butanoic acid [e]<=>[c]
   butanoic acid [extracellular] => butanoic acid [cytoplasm]
   Genes: KLMA_50592

15047. active diffusion: butanoic acid [c]=>[e]
   ATP [cytoplasm] + H2O [cytoplasm] + butanoic acid [cytoplasm] => H+ [cytoplasm] + ADP [cytoplasm] + phosphate [cytoplasm] + butanoic acid [extracellular]
   Genes: KLMA_50290

15048. diffusion: butanoic acid [e]<=>[c]
   butanoic acid [extracellular] => butanoic acid [cytoplasm]
   Genes: KLMA_10712

15049. diffusion: butanoic acid [e]<=>[c]
   butanoic acid [cytoplasm] => butanoic acid [extracellular]
   Genes: KLMA_20691

15050. diffusion: butanoic acid [e]<=>[c]
   butanoic acid [extracellular] => butanoic acid [cytoplasm]
   Genes: KLMA_50274

15051. diffusion: butanoic acid [e]<=>[c]
   butanoic acid [cytoplasm] => butanoic acid [extracellular]
   Genes: KLMA_20459

15052. diffusion: butanoic acid [e]<=>[c]
   butanoic acid [cytoplasm] => butanoic acid [extracellular]
   Genes: KLMA_80367

15053. diffusion: butanoic acid [e]<=>[c]
   butanoic acid [cytoplasm] => butanoic acid [extracellular]
   Genes: KLMA_50592

15054. diffusion: butanoic acid [e]<=>[c]
   butanoic acid [cytoplasm] => butanoic acid [extracellular]
   Genes: KLMA_10712

15055. diffusion: butanoic acid [e]<=>[c]
   butanoic acid [cytoplasm] => butanoic acid [extracellular]
   Genes: KLMA_50274

15056. active diffusion: D-glucitol [c]=>[e]
   ATP [cytoplasm] + H2O [cytoplasm] + D-glucitol [cytoplasm] => H+ [cytoplasm] + ADP [cytoplasm] + phosphate [cytoplasm] + D-glucitol [extracellular]
   Genes: KLMA_80322

15057. active diffusion: D-glucitol [e]=>[c]
   ATP [cytoplasm] + H2O [cytoplasm] + D-glucitol [extracellular] => H+ [cytoplasm] + ADP [cytoplasm] + phosphate [cytoplasm] + D-glucitol [cytoplasm]
   Genes: KLMA_10655

15058. active diffusion: D-glucitol [c]=>[e]
   ATP [cytoplasm] + H2O [cytoplasm] + D-glucitol [cytoplasm] => H+ [cytoplasm] + ADP [cytoplasm] + phosphate [cytoplasm] + D-glucitol [extracellular]
   Genes: KLMA_20424

15059. active diffusion: D-glucitol [e]=>[c]
   ATP [cytoplasm] + H2O [cytoplasm] + D-glucitol [extracellular] => H+ [cytoplasm] + ADP [cytoplasm] + phosphate [cytoplasm] + D-glucitol [cytoplasm]
   Genes: KLMA_40244

15060. active diffusion: D-glucitol [c]=>[e]
   ATP [cytoplasm] + H2O [cytoplasm] + D-glucitol [cytoplasm] => H+ [cytoplasm] + ADP [cytoplasm] + phosphate [cytoplasm] + D-glucitol [extracellular]
   Genes: KLMA_10811

15061. active diffusion: D-glucitol [e]=>[c]
   ATP [cytoplasm] + H2O [cytoplasm] + D-glucitol [extracellular] => H+ [cytoplasm] + ADP [cytoplasm] + phosphate [cytoplasm] + D-glucitol [cytoplasm]
   Genes: KLMA_40245

15062. active diffusion: D-glucitol [c]=>[e]
   ATP [cytoplasm] + H2O [cytoplasm] + D-glucitol [cytoplasm] => H+ [cytoplasm] + ADP [cytoplasm] + phosphate [cytoplasm] + D-glucitol [extracellular]
   Genes: KLMA_20093

15063. active diffusion: D-glucitol [e]=>[c]
   ATP [cytoplasm] + H2O [cytoplasm] + D-glucitol [extracellular] => H+ [cytoplasm] + ADP [cytoplasm] + phosphate [cytoplasm] + D-glucitol [cytoplasm]
   Genes: KLMA_10653

15064. active diffusion: D-glucitol [c]=>[e]
   ATP [cytoplasm] + H2O [cytoplasm] + D-glucitol [cytoplasm] => H+ [cytoplasm] + ADP [cytoplasm] + phosphate [cytoplasm] + D-glucitol [extracellular]
   Genes: KLMA_50087

15065. symport: D-glucitol, H+ [e]<=>[c]
   H+ [extracellular] + D-glucitol [extracellular] => H+ [cytoplasm] + D-glucitol [cytoplasm]
   Genes: KLMA_50362

15066. active diffusion: D-glucitol [c]=>[e]
   ATP [cytoplasm] + H2O [cytoplasm] + D-glucitol [cytoplasm] => H+ [cytoplasm] + ADP [cytoplasm] + phosphate [cytoplasm] + D-glucitol [extracellular]
   Genes: KLMA_10353

15067. symport: D-glucitol, H+ [e]<=>[c]
   H+ [extracellular] + D-glucitol [extracellular] => H+ [cytoplasm] + D-glucitol [cytoplasm]
   Genes: KLMA_20402

15068. active diffusion: D-glucitol [c]=>[e]
   ATP [cytoplasm] + H2O [cytoplasm] + D-glucitol [cytoplasm] => H+ [cytoplasm] + ADP [cytoplasm] + phosphate [cytoplasm] + D-glucitol [extracellular]
   Genes: KLMA_60294

15069. symport: D-glucitol, H+ [e]<=>[c]
   H+ [extracellular] + D-glucitol [extracellular] => H+ [cytoplasm] + D-glucitol [cytoplasm]
   Genes: KLMA_20580

15070. active diffusion: D-glucitol [c]=>[e]
   ATP [cytoplasm] + H2O [cytoplasm] + D-glucitol [cytoplasm] => H+ [cytoplasm] + ADP [cytoplasm] + phosphate [cytoplasm] + D-glucitol [extracellular]
   Genes: KLMA_50195

15071. symport: D-glucitol, H+ [e]<=>[c]
   H+ [extracellular] + D-glucitol [extracellular] => H+ [cytoplasm] + D-glucitol [cytoplasm]
   Genes: KLMA_70050

15072. active diffusion: D-glucitol [c]=>[e]
   ATP [cytoplasm] + H2O [cytoplasm] + D-glucitol [cytoplasm] => H+ [cytoplasm] + ADP [cytoplasm] + phosphate [cytoplasm] + D-glucitol [extracellular]
   Genes: KLMA_20731

15073. symport: D-glucitol, H+ [e]<=>[c]
   H+ [extracellular] + D-glucitol [extracellular] => H+ [cytoplasm] + D-glucitol [cytoplasm]
   Genes: KLMA_20830

15074. active diffusion: D-glucitol [c]=>[e]
   ATP [cytoplasm] + H2O [cytoplasm] + D-glucitol [cytoplasm] => H+ [cytoplasm] + ADP [cytoplasm] + phosphate [cytoplasm] + D-glucitol [extracellular]
   Genes: KLMA_70202

15075. symport: D-glucitol, H+ [e]<=>[c]
   H+ [extracellular] + D-glucitol [extracellular] => H+ [cytoplasm] + D-glucitol [cytoplasm]
   Genes: KLMA_30010

15076. active diffusion: D-glucitol [c]=>[e]
   ATP [cytoplasm] + H2O [cytoplasm] + D-glucitol [cytoplasm] => H+ [cytoplasm] + ADP [cytoplasm] + phosphate [cytoplasm] + D-glucitol [extracellular]
   Genes: KLMA_40309

15077. symport: D-glucitol, H+ [e]<=>[c]
   H+ [extracellular] + D-glucitol [extracellular] => H+ [cytoplasm] + D-glucitol [cytoplasm]
   Genes: KLMA_30728

15078. active diffusion: D-glucitol [c]=>[e]
   ATP [cytoplasm] + H2O [cytoplasm] + D-glucitol [cytoplasm] => H+ [cytoplasm] + ADP [cytoplasm] + phosphate [cytoplasm] + D-glucitol [extracellular]
   Genes: KLMA_30456

15079. symport: D-glucitol, H+ [e]<=>[c]
   H+ [extracellular] + D-glucitol [extracellular] => H+ [cytoplasm] + D-glucitol [cytoplasm]
   Genes: KLMA_80005

15080. active diffusion: D-glucitol [c]=>[e]
   ATP [cytoplasm] + H2O [cytoplasm] + D-glucitol [cytoplasm] => H+ [cytoplasm] + ADP [cytoplasm] + phosphate [cytoplasm] + D-glucitol [extracellular]
   Genes: KLMA_40459

15081. symport: D-glucitol, H+ [e]<=>[c]
   H+ [extracellular] + D-glucitol [extracellular] => H+ [cytoplasm] + D-glucitol [cytoplasm]
   Genes: KLMA_20638

15082. active diffusion: D-glucitol [c]=>[e]
   ATP [cytoplasm] + H2O [cytoplasm] + D-glucitol [cytoplasm] => H+ [cytoplasm] + ADP [cytoplasm] + phosphate [cytoplasm] + D-glucitol [extracellular]
   Genes: KLMA_40511

15083. symport: D-glucitol, H+ [e]<=>[c]
   H+ [extracellular] + D-glucitol [extracellular] => H+ [cytoplasm] + D-glucitol [cytoplasm]
   Genes: KLMA_50363

15084. active diffusion: D-glucitol [c]=>[e]
   ATP [cytoplasm] + H2O [cytoplasm] + D-glucitol [cytoplasm] => H+ [cytoplasm] + ADP [cytoplasm] + phosphate [cytoplasm] + D-glucitol [extracellular]
   Genes: KLMA_60198

15085. symport: D-glucitol, H+ [e]<=>[c]
   H+ [extracellular] + D-glucitol [extracellular] => H+ [cytoplasm] + D-glucitol [cytoplasm]
   Genes: KLMA_10545

15086. active diffusion: D-glucitol [c]=>[e]
   ATP [cytoplasm] + H2O [cytoplasm] + D-glucitol [cytoplasm] => H+ [cytoplasm] + ADP [cytoplasm] + phosphate [cytoplasm] + D-glucitol [extracellular]
   Genes: KLMA_70295

15087. symport: D-glucitol, H+ [e]<=>[c]
   H+ [extracellular] + D-glucitol [extracellular] => H+ [cytoplasm] + D-glucitol [cytoplasm]
   Genes: KLMA_50364

15088. active diffusion: D-glucitol [c]=>[e]
   ATP [cytoplasm] + H2O [cytoplasm] + D-glucitol [cytoplasm] => H+ [cytoplasm] + ADP [cytoplasm] + phosphate [cytoplasm] + D-glucitol [extracellular]
   Genes: KLMA_20626

15089. symport: D-glucitol, H+ [e]<=>[c]
   H+ [extracellular] + D-glucitol [extracellular] => H+ [cytoplasm] + D-glucitol [cytoplasm]
   Genes: KLMA_60507

15090. active diffusion: D-glucitol [c]=>[e]
   ATP [cytoplasm] + H2O [cytoplasm] + D-glucitol [cytoplasm] => H+ [cytoplasm] + ADP [cytoplasm] + phosphate [cytoplasm] + D-glucitol [extracellular]
   Genes: KLMA_20193

15091. symport: D-glucitol, H+ [e]<=>[c]
   H+ [extracellular] + D-glucitol [extracellular] => H+ [cytoplasm] + D-glucitol [cytoplasm]
   Genes: KLMA_30607

15092. active diffusion: D-glucitol [c]=>[e]
   ATP [cytoplasm] + H2O [cytoplasm] + D-glucitol [cytoplasm] => H+ [cytoplasm] + ADP [cytoplasm] + phosphate [cytoplasm] + D-glucitol [extracellular]
   Genes: KLMA_80337

15093. symport: D-glucitol, H+ [e]<=>[c]
   H+ [extracellular] + D-glucitol [extracellular] => H+ [cytoplasm] + D-glucitol [cytoplasm]
   Genes: KLMA_60180

15094. active diffusion: D-glucitol [c]=>[e]
   ATP [cytoplasm] + H2O [cytoplasm] + D-glucitol [cytoplasm] => H+ [cytoplasm] + ADP [cytoplasm] + phosphate [cytoplasm] + D-glucitol [extracellular]
   Genes: KLMA_50550

15095. symport: D-glucitol, H+ [e]<=>[c]
   H+ [extracellular] + D-glucitol [extracellular] => H+ [cytoplasm] + D-glucitol [cytoplasm]
   Genes: KLMA_70145

15096. symport: D-glucitol, H+ [e]<=>[c]
   H+ [cytoplasm] + D-glucitol [cytoplasm] => H+ [extracellular] + D-glucitol [extracellular]
   Genes: KLMA_50362

15097. symport: D-glucitol, H+ [e]<=>[c]
   H+ [extracellular] + D-glucitol [extracellular] => H+ [cytoplasm] + D-glucitol [cytoplasm]
   Genes: KLMA_80101

15098. symport: D-glucitol, H+ [e]<=>[c]
   H+ [cytoplasm] + D-glucitol [cytoplasm] => H+ [extracellular] + D-glucitol [extracellular]
   Genes: KLMA_20402

15099. symport: D-glucitol, H+ [e]<=>[c]
   H+ [extracellular] + D-glucitol [extracellular] => H+ [cytoplasm] + D-glucitol [cytoplasm]
   Genes: KLMA_10546

15100. symport: D-glucitol, H+ [e]<=>[c]
   H+ [cytoplasm] + D-glucitol [cytoplasm] => H+ [extracellular] + D-glucitol [extracellular]
   Genes: KLMA_20580

15101. symport: D-glucitol, H+ [e]<=>[c]
   H+ [extracellular] + D-glucitol [extracellular] => H+ [cytoplasm] + D-glucitol [cytoplasm]
   Genes: KLMA_10547

15102. symport: D-glucitol, H+ [e]<=>[c]
   H+ [cytoplasm] + D-glucitol [cytoplasm] => H+ [extracellular] + D-glucitol [extracellular]
   Genes: KLMA_70050

15103. symport: D-glucitol, H+ [e]<=>[c]
   H+ [extracellular] + D-glucitol [extracellular] => H+ [cytoplasm] + D-glucitol [cytoplasm]
   Genes: KLMA_50032

15104. symport: D-glucitol, H+ [e]<=>[c]
   H+ [cytoplasm] + D-glucitol [cytoplasm] => H+ [extracellular] + D-glucitol [extracellular]
   Genes: KLMA_20830

15105. symport: D-glucitol, H+ [e]<=>[c]
   H+ [extracellular] + D-glucitol [extracellular] => H+ [cytoplasm] + D-glucitol [cytoplasm]
   Genes: KLMA_80389

15106. symport: D-glucitol, H+ [e]<=>[c]
   H+ [cytoplasm] + D-glucitol [cytoplasm] => H+ [extracellular] + D-glucitol [extracellular]
   Genes: KLMA_30010

15107. symport: D-glucitol, H+ [e]<=>[c]
   H+ [extracellular] + D-glucitol [extracellular] => H+ [cytoplasm] + D-glucitol [cytoplasm]
   Genes: KLMA_70003

15108. symport: D-glucitol, H+ [e]<=>[c]
   H+ [cytoplasm] + D-glucitol [cytoplasm] => H+ [extracellular] + D-glucitol [extracellular]
   Genes: KLMA_30728

15109. symport: D-glucitol, H+ [e]<=>[c]
   H+ [extracellular] + D-glucitol [extracellular] => H+ [cytoplasm] + D-glucitol [cytoplasm]
   Genes: KLMA_80273

15110. symport: D-glucitol, H+ [e]<=>[c]
   H+ [cytoplasm] + D-glucitol [cytoplasm] => H+ [extracellular] + D-glucitol [extracellular]
   Genes: KLMA_80005

15111. symport: D-glucitol, H+ [e]<=>[c]
   H+ [extracellular] + D-glucitol [extracellular] => H+ [cytoplasm] + D-glucitol [cytoplasm]
   Genes: KLMA_50360

15112. symport: D-glucitol, H+ [e]<=>[c]
   H+ [cytoplasm] + D-glucitol [cytoplasm] => H+ [extracellular] + D-glucitol [extracellular]
   Genes: KLMA_20638

15113. symport: D-glucitol, H+ [e]<=>[c]
   H+ [extracellular] + D-glucitol [extracellular] => H+ [cytoplasm] + D-glucitol [cytoplasm]
   Genes: KLMA_50361

15114. symport: D-glucitol, H+ [e]<=>[c]
   H+ [cytoplasm] + D-glucitol [cytoplasm] => H+ [extracellular] + D-glucitol [extracellular]
   Genes: KLMA_50363

15115. antiport: D-glucitol vs H+ [e]<=>[c]
   H+ [cytoplasm] + D-glucitol [extracellular] => D-glucitol [cytoplasm] + H+ [extracellular]
   Genes: KLMA_30001

15116. symport: D-glucitol, H+ [e]<=>[c]
   H+ [cytoplasm] + D-glucitol [cytoplasm] => H+ [extracellular] + D-glucitol [extracellular]
   Genes: KLMA_10545

15117. antiport: D-glucitol vs H+ [e]<=>[c]
   H+ [cytoplasm] + D-glucitol [extracellular] => D-glucitol [cytoplasm] + H+ [extracellular]
   Genes: KLMA_50001

15118. symport: D-glucitol, H+ [e]<=>[c]
   H+ [cytoplasm] + D-glucitol [cytoplasm] => H+ [extracellular] + D-glucitol [extracellular]
   Genes: KLMA_50364

15119. antiport: D-glucitol vs H+ [e]<=>[c]
   H+ [cytoplasm] + D-glucitol [extracellular] => D-glucitol [cytoplasm] + H+ [extracellular]
   Genes: KLMA_50327

15120. symport: D-glucitol, H+ [e]<=>[c]
   H+ [cytoplasm] + D-glucitol [cytoplasm] => H+ [extracellular] + D-glucitol [extracellular]
   Genes: KLMA_60507

15121. antiport: D-glucitol vs H+ [e]<=>[c]
   H+ [cytoplasm] + D-glucitol [extracellular] => D-glucitol [cytoplasm] + H+ [extracellular]
   Genes: KLMA_60558

15122. symport: D-glucitol, H+ [e]<=>[c]
   H+ [cytoplasm] + D-glucitol [cytoplasm] => H+ [extracellular] + D-glucitol [extracellular]
   Genes: KLMA_30607

15123. antiport: D-glucitol vs H+ [e]<=>[c]
   H+ [cytoplasm] + D-glucitol [extracellular] => D-glucitol [cytoplasm] + H+ [extracellular]
   Genes: KLMA_70001

15124. symport: D-glucitol, H+ [e]<=>[c]
   H+ [cytoplasm] + D-glucitol [cytoplasm] => H+ [extracellular] + D-glucitol [extracellular]
   Genes: KLMA_60180

15125. antiport: D-glucitol vs H+ [e]<=>[c]
   H+ [cytoplasm] + D-glucitol [extracellular] => D-glucitol [cytoplasm] + H+ [extracellular]
   Genes: KLMA_50233

15126. symport: D-glucitol, H+ [e]<=>[c]
   H+ [cytoplasm] + D-glucitol [cytoplasm] => H+ [extracellular] + D-glucitol [extracellular]
   Genes: KLMA_70145

15127. antiport: D-glucitol vs H+ [e]<=>[c]
   H+ [cytoplasm] + D-glucitol [extracellular] => D-glucitol [cytoplasm] + H+ [extracellular]
   Genes: KLMA_30276

15128. symport: D-glucitol, H+ [e]<=>[c]
   H+ [cytoplasm] + D-glucitol [cytoplasm] => H+ [extracellular] + D-glucitol [extracellular]
   Genes: KLMA_80101

15129. antiport: D-glucitol vs H+ [e]<=>[c]
   H+ [cytoplasm] + D-glucitol [extracellular] => D-glucitol [cytoplasm] + H+ [extracellular]
   Genes: KLMA_40096

15130. symport: D-glucitol, H+ [e]<=>[c]
   H+ [cytoplasm] + D-glucitol [cytoplasm] => H+ [extracellular] + D-glucitol [extracellular]
   Genes: KLMA_10546

15131. antiport: D-glucitol vs H+ [e]<=>[c]
   H+ [cytoplasm] + D-glucitol [extracellular] => D-glucitol [cytoplasm] + H+ [extracellular]
   Genes: KLMA_20544

15132. symport: D-glucitol, H+ [e]<=>[c]
   H+ [cytoplasm] + D-glucitol [cytoplasm] => H+ [extracellular] + D-glucitol [extracellular]
   Genes: KLMA_10547

15133. antiport: D-glucitol vs H+ [e]<=>[c]
   H+ [cytoplasm] + D-glucitol [extracellular] => D-glucitol [cytoplasm] + H+ [extracellular]
   Genes: KLMA_20151

15134. symport: D-glucitol, H+ [e]<=>[c]
   H+ [cytoplasm] + D-glucitol [cytoplasm] => H+ [extracellular] + D-glucitol [extracellular]
   Genes: KLMA_50032

15135. antiport: D-glucitol vs H+ [e]<=>[c]
   H+ [cytoplasm] + D-glucitol [extracellular] => D-glucitol [cytoplasm] + H+ [extracellular]
   Genes: KLMA_80174

15136. symport: D-glucitol, H+ [e]<=>[c]
   H+ [cytoplasm] + D-glucitol [cytoplasm] => H+ [extracellular] + D-glucitol [extracellular]
   Genes: KLMA_80389

15137. antiport: D-glucitol vs H+ [e]<=>[c]
   H+ [cytoplasm] + D-glucitol [extracellular] => D-glucitol [cytoplasm] + H+ [extracellular]
   Genes: KLMA_40084

15138. symport: D-glucitol, H+ [e]<=>[c]
   H+ [cytoplasm] + D-glucitol [cytoplasm] => H+ [extracellular] + D-glucitol [extracellular]
   Genes: KLMA_70003

15139. antiport: D-glucitol vs H+ [e]<=>[c]
   H+ [cytoplasm] + D-glucitol [extracellular] => D-glucitol [cytoplasm] + H+ [extracellular]
   Genes: KLMA_50139

15140. symport: D-glucitol, H+ [e]<=>[c]
   H+ [cytoplasm] + D-glucitol [cytoplasm] => H+ [extracellular] + D-glucitol [extracellular]
   Genes: KLMA_80273

15141. antiport: D-glucitol vs H+ [e]<=>[c]
   H+ [cytoplasm] + D-glucitol [extracellular] => D-glucitol [cytoplasm] + H+ [extracellular]
   Genes: KLMA_10519

15142. symport: D-glucitol, H+ [e]<=>[c]
   H+ [cytoplasm] + D-glucitol [cytoplasm] => H+ [extracellular] + D-glucitol [extracellular]
   Genes: KLMA_50360

15143. antiport: D-glucitol vs H+ [e]<=>[c]
   H+ [cytoplasm] + D-glucitol [extracellular] => D-glucitol [cytoplasm] + H+ [extracellular]
   Genes: KLMA_10008

15144. symport: D-glucitol, H+ [e]<=>[c]
   H+ [cytoplasm] + D-glucitol [cytoplasm] => H+ [extracellular] + D-glucitol [extracellular]
   Genes: KLMA_50361

15145. antiport: D-glucitol vs H+ [e]<=>[c]
   H+ [cytoplasm] + D-glucitol [extracellular] => D-glucitol [cytoplasm] + H+ [extracellular]
   Genes: KLMA_10010

15146. antiport: D-glucitol vs H+ [e]<=>[c]
   D-glucitol [cytoplasm] + H+ [extracellular] => H+ [cytoplasm] + D-glucitol [extracellular]
   Genes: KLMA_30001

15147. antiport: D-glucitol vs H+ [e]<=>[c]
   H+ [cytoplasm] + D-glucitol [extracellular] => D-glucitol [cytoplasm] + H+ [extracellular]
   Genes: KLMA_40087

15148. antiport: D-glucitol vs H+ [e]<=>[c]
   D-glucitol [cytoplasm] + H+ [extracellular] => H+ [cytoplasm] + D-glucitol [extracellular]
   Genes: KLMA_50001

15149. antiport: D-glucitol vs H+ [e]<=>[c]
   H+ [cytoplasm] + D-glucitol [extracellular] => D-glucitol [cytoplasm] + H+ [extracellular]
   Genes: KLMA_10789

15150. antiport: D-glucitol vs H+ [e]<=>[c]
   D-glucitol [cytoplasm] + H+ [extracellular] => H+ [cytoplasm] + D-glucitol [extracellular]
   Genes: KLMA_50327

15151. antiport: D-glucitol vs H+ [e]<=>[c]
   H+ [cytoplasm] + D-glucitol [extracellular] => D-glucitol [cytoplasm] + H+ [extracellular]
   Genes: KLMA_40627

15152. antiport: D-glucitol vs H+ [e]<=>[c]
   D-glucitol [cytoplasm] + H+ [extracellular] => H+ [cytoplasm] + D-glucitol [extracellular]
   Genes: KLMA_60558

15153. antiport: D-glucitol vs H+ [e]<=>[c]
   H+ [cytoplasm] + D-glucitol [extracellular] => D-glucitol [cytoplasm] + H+ [extracellular]
   Genes: KLMA_80071

15154. antiport: D-glucitol vs H+ [e]<=>[c]
   D-glucitol [cytoplasm] + H+ [extracellular] => H+ [cytoplasm] + D-glucitol [extracellular]
   Genes: KLMA_70001

15155. antiport: D-glucitol vs H+ [e]<=>[c]
   H+ [cytoplasm] + D-glucitol [extracellular] => D-glucitol [cytoplasm] + H+ [extracellular]
   Genes: KLMA_10009

15156. antiport: D-glucitol vs H+ [e]<=>[c]
   D-glucitol [cytoplasm] + H+ [extracellular] => H+ [cytoplasm] + D-glucitol [extracellular]
   Genes: KLMA_50233

15157. antiport: D-glucitol vs H+ [e]<=>[c]
   D-glucitol [cytoplasm] + H+ [extracellular] => H+ [cytoplasm] + D-glucitol [extracellular]
   Genes: KLMA_30276

15158. antiport: D-glucitol vs H+ [e]<=>[c]
   D-glucitol [cytoplasm] + H+ [extracellular] => H+ [cytoplasm] + D-glucitol [extracellular]
   Genes: KLMA_40096

15159. antiport: D-glucitol vs H+ [e]<=>[c]
   D-glucitol [cytoplasm] + H+ [extracellular] => H+ [cytoplasm] + D-glucitol [extracellular]
   Genes: KLMA_20544

15160. antiport: D-glucitol vs H+ [e]<=>[c]
   D-glucitol [cytoplasm] + H+ [extracellular] => H+ [cytoplasm] + D-glucitol [extracellular]
   Genes: KLMA_20151

15161. antiport: D-glucitol vs H+ [e]<=>[c]
   D-glucitol [cytoplasm] + H+ [extracellular] => H+ [cytoplasm] + D-glucitol [extracellular]
   Genes: KLMA_80174

15162. antiport: D-glucitol vs H+ [e]<=>[c]
   D-glucitol [cytoplasm] + H+ [extracellular] => H+ [cytoplasm] + D-glucitol [extracellular]
   Genes: KLMA_40084

15163. antiport: D-glucitol vs H+ [e]<=>[c]
   D-glucitol [cytoplasm] + H+ [extracellular] => H+ [cytoplasm] + D-glucitol [extracellular]
   Genes: KLMA_50139

15164. antiport: D-glucitol vs H+ [e]<=>[c]
   D-glucitol [cytoplasm] + H+ [extracellular] => H+ [cytoplasm] + D-glucitol [extracellular]
   Genes: KLMA_10519

15165. antiport: D-glucitol vs H+ [e]<=>[c]
   D-glucitol [cytoplasm] + H+ [extracellular] => H+ [cytoplasm] + D-glucitol [extracellular]
   Genes: KLMA_10008

15166. antiport: D-glucitol vs H+ [e]<=>[c]
   D-glucitol [cytoplasm] + H+ [extracellular] => H+ [cytoplasm] + D-glucitol [extracellular]
   Genes: KLMA_10010

15167. antiport: D-glucitol vs H+ [e]<=>[c]
   D-glucitol [cytoplasm] + H+ [extracellular] => H+ [cytoplasm] + D-glucitol [extracellular]
   Genes: KLMA_40087

15168. antiport: D-glucitol vs H+ [e]<=>[c]
   D-glucitol [cytoplasm] + H+ [extracellular] => H+ [cytoplasm] + D-glucitol [extracellular]
   Genes: KLMA_10789

15169. antiport: D-glucitol vs H+ [e]<=>[c]
   D-glucitol [cytoplasm] + H+ [extracellular] => H+ [cytoplasm] + D-glucitol [extracellular]
   Genes: KLMA_40627

15170. antiport: D-glucitol vs H+ [e]<=>[c]
   D-glucitol [cytoplasm] + H+ [extracellular] => H+ [cytoplasm] + D-glucitol [extracellular]
   Genes: KLMA_80071

15171. antiport: D-glucitol vs H+ [e]<=>[c]
   D-glucitol [cytoplasm] + H+ [extracellular] => H+ [cytoplasm] + D-glucitol [extracellular]
   Genes: KLMA_10009

15172. active diffusion: D-mannitol [c]=>[e]
   ATP [cytoplasm] + H2O [cytoplasm] + D-mannitol [cytoplasm] => H+ [cytoplasm] + ADP [cytoplasm] + phosphate [cytoplasm] + D-mannitol [extracellular]
   Genes: KLMA_80322

15173. active diffusion: D-mannitol [e]<=>[c]
   ATP [cytoplasm] + H2O [cytoplasm] + D-mannitol [extracellular] => H+ [cytoplasm] + ADP [cytoplasm] + phosphate [cytoplasm] + D-mannitol [cytoplasm]
   Genes: KLMA_10655

15174. active diffusion: D-mannitol [c]=>[e]
   ATP [cytoplasm] + H2O [cytoplasm] + D-mannitol [cytoplasm] => H+ [cytoplasm] + ADP [cytoplasm] + phosphate [cytoplasm] + D-mannitol [extracellular]
   Genes: KLMA_20424

15175. active diffusion: D-mannitol [e]<=>[c]
   ATP [cytoplasm] + H2O [cytoplasm] + D-mannitol [extracellular] => H+ [cytoplasm] + ADP [cytoplasm] + phosphate [cytoplasm] + D-mannitol [cytoplasm]
   Genes: KLMA_40244

15176. active diffusion: D-mannitol [c]=>[e]
   ATP [cytoplasm] + H2O [cytoplasm] + D-mannitol [cytoplasm] => H+ [cytoplasm] + ADP [cytoplasm] + phosphate [cytoplasm] + D-mannitol [extracellular]
   Genes: KLMA_10811

15177. active diffusion: D-mannitol [e]<=>[c]
   ATP [cytoplasm] + H2O [cytoplasm] + D-mannitol [extracellular] => H+ [cytoplasm] + ADP [cytoplasm] + phosphate [cytoplasm] + D-mannitol [cytoplasm]
   Genes: KLMA_40245

15178. active diffusion: D-mannitol [c]=>[e]
   ATP [cytoplasm] + H2O [cytoplasm] + D-mannitol [cytoplasm] => H+ [cytoplasm] + ADP [cytoplasm] + phosphate [cytoplasm] + D-mannitol [extracellular]
   Genes: KLMA_20093

15179. active diffusion: D-mannitol [e]<=>[c]
   ATP [cytoplasm] + H2O [cytoplasm] + D-mannitol [extracellular] => H+ [cytoplasm] + ADP [cytoplasm] + phosphate [cytoplasm] + D-mannitol [cytoplasm]
   Genes: KLMA_10653

15180. active diffusion: D-mannitol [c]=>[e]
   ATP [cytoplasm] + H2O [cytoplasm] + D-mannitol [cytoplasm] => H+ [cytoplasm] + ADP [cytoplasm] + phosphate [cytoplasm] + D-mannitol [extracellular]
   Genes: KLMA_50087

15181. symport: D-mannitol, H+ [e]<=>[c]
   H+ [extracellular] + D-mannitol [extracellular] => H+ [cytoplasm] + D-mannitol [cytoplasm]
   Genes: KLMA_50362

15182. active diffusion: D-mannitol [c]=>[e]
   ATP [cytoplasm] + H2O [cytoplasm] + D-mannitol [cytoplasm] => H+ [cytoplasm] + ADP [cytoplasm] + phosphate [cytoplasm] + D-mannitol [extracellular]
   Genes: KLMA_10353

15183. symport: D-mannitol, H+ [e]<=>[c]
   H+ [extracellular] + D-mannitol [extracellular] => H+ [cytoplasm] + D-mannitol [cytoplasm]
   Genes: KLMA_20402

15184. active diffusion: D-mannitol [c]=>[e]
   ATP [cytoplasm] + H2O [cytoplasm] + D-mannitol [cytoplasm] => H+ [cytoplasm] + ADP [cytoplasm] + phosphate [cytoplasm] + D-mannitol [extracellular]
   Genes: KLMA_60294

15185. symport: D-mannitol, H+ [e]<=>[c]
   H+ [extracellular] + D-mannitol [extracellular] => H+ [cytoplasm] + D-mannitol [cytoplasm]
   Genes: KLMA_20580

15186. active diffusion: D-mannitol [c]=>[e]
   ATP [cytoplasm] + H2O [cytoplasm] + D-mannitol [cytoplasm] => H+ [cytoplasm] + ADP [cytoplasm] + phosphate [cytoplasm] + D-mannitol [extracellular]
   Genes: KLMA_50195

15187. symport: D-mannitol, H+ [e]<=>[c]
   H+ [extracellular] + D-mannitol [extracellular] => H+ [cytoplasm] + D-mannitol [cytoplasm]
   Genes: KLMA_70050

15188. active diffusion: D-mannitol [c]=>[e]
   ATP [cytoplasm] + H2O [cytoplasm] + D-mannitol [cytoplasm] => H+ [cytoplasm] + ADP [cytoplasm] + phosphate [cytoplasm] + D-mannitol [extracellular]
   Genes: KLMA_20731

15189. symport: D-mannitol, H+ [e]<=>[c]
   H+ [extracellular] + D-mannitol [extracellular] => H+ [cytoplasm] + D-mannitol [cytoplasm]
   Genes: KLMA_20830

15190. active diffusion: D-mannitol [c]=>[e]
   ATP [cytoplasm] + H2O [cytoplasm] + D-mannitol [cytoplasm] => H+ [cytoplasm] + ADP [cytoplasm] + phosphate [cytoplasm] + D-mannitol [extracellular]
   Genes: KLMA_70202

15191. symport: D-mannitol, H+ [e]<=>[c]
   H+ [extracellular] + D-mannitol [extracellular] => H+ [cytoplasm] + D-mannitol [cytoplasm]
   Genes: KLMA_30010

15192. active diffusion: D-mannitol [c]=>[e]
   ATP [cytoplasm] + H2O [cytoplasm] + D-mannitol [cytoplasm] => H+ [cytoplasm] + ADP [cytoplasm] + phosphate [cytoplasm] + D-mannitol [extracellular]
   Genes: KLMA_40309

15193. symport: D-mannitol, H+ [e]<=>[c]
   H+ [extracellular] + D-mannitol [extracellular] => H+ [cytoplasm] + D-mannitol [cytoplasm]
   Genes: KLMA_30728

15194. active diffusion: D-mannitol [c]=>[e]
   ATP [cytoplasm] + H2O [cytoplasm] + D-mannitol [cytoplasm] => H+ [cytoplasm] + ADP [cytoplasm] + phosphate [cytoplasm] + D-mannitol [extracellular]
   Genes: KLMA_30456

Subsystem: Transport